1348662.3 (emmamglass/PATHGENN): Histidine metabolism
Organism: Corynebacterium argentoratense DSM 44202
14 reactions and 17 genes.
The model file names no subsystems; reactions are grouped by the subsystem or pathway that their identifiers have in BiGG, VMH, KEGG or MetaCyc, so a group may be only a fragment of its pathway.
Identifiers like caz:CARG_04845 are KEGG genes, often of other species, which seem to stand in for this genome's matching genes.

1. Phosphoribosyladenosine Triphosphate:Pyrophosphate Phosphoribosyltransferase (rxn19213_c), EC 2.4.2.17
   ATP + PRPP -> PPi + H+ + Phosphoribosyl-ATP  (cytosol)
   Genes: caz:CARG_04845

2. Phosphoribosyl-Atp Pyrophosphatase (rxn19898_c), EC 3.6.1.31
   Phosphoribosyl-ATP + H2O -> Phosphoribosyl-AMP + PPi + 2 H+  (cytosol)
   Genes: caz:CARG_04850

3. 1-(5-phospho-D-ribosyl)-AMP 1,6-hydrolase (rxn30697_c), EC 3.5.4.19
   H2O + Phosphoribosyl-AMP <-> phosphoribosylformiminoaicar-phosphate  (cytosol)
   Genes: caz:CARG_06235

4. 1-(5-Phosphoribosyl)-5-[(5-Phosphoribosylamino)Methylideneamino]Imidazole-4-Carboxamide Ketol-Isomerase (rxn20608_c), EC 5.3.1.16
   phosphoribosylformiminoaicar-phosphate <-> phosphoribulosylformimino-AICAR-phosphate  (cytosol)
   Genes: asoc:CB4_00739

5. GLUTAMIDOTRANS-RXN (rxn19830_c), EC 2.4.2.-, 4.1.3.-, 4.3.2.10
   L-Glutamine + phosphoribulosylformimino-AICAR-phosphate -> D-erythro-imidazol-glycerol-phosphate + L-Glutamate + H+ + AICAR  (cytosol)
   Genes: caz:CARG_06240 or caz:CARG_06250

6. 5-Amino-2-oxopentanoate:2-oxoglutarate aminotransferase (rxn38148_c), EC 2.6.1.9
   imidazole acetol-phosphate + L-Glutamate <-> L-histidinol-phosphate + 2-Oxoglutarate  (cytosol)
   Genes: caz:CARG_06970 or caz:CARG_06265 or caz:CARG_00400

7. HISTIDPHOS-RXN (rxn30698_c), EC 3.1.3.15
   H2O + L-histidinol-phosphate -> L-Histidinol + Phosphate  (cytosol)
   Genes: caz:CARG_02125 or ckp:ckrop_1443

8. Histidinol dehydrogenase (rxn19896_c), EC 1.1.1.23
   NAD + L-Histidinol <-> NADH + H+ + L-Histidinal  (cytosol)
   Genes: caz:CARG_06270

9. Histidinal dehydrogenase (rxn19892_c), EC 1.1.1.23
   L-Histidinal + H2O + NAD <-> L-Histidine + NADH + 2 H+  (cytosol)
   Genes: caz:CARG_06270

10. L-Histidine Ammonia-Lyase (Urocanate-Forming) (rxn00867_c), EC 4.3.1.3
   L-Histidine -> Urocanate + NH3  (cytosol)
   Genes: caz:CARG_03150

11. 4,5-Dihydro-4-oxo-5-imidazolepropanoate hydro-lyase (rxn02085_c), EC 4.2.1.49
   4-Imidazolone-5-propanoate <-> H2O + Urocanate  (cytosol)
   Genes: caz:CARG_03135

12. N-Formimino-L-glutamate formiminohydrolase (rxn01639_c), EC 3.5.3.8
   Formamide + L-Glutamate -> N-Formimino-L-glutamate + H2O  (cytosol)
   Genes: caz:CARG_03125

13. D-erythro-1-(Imidazol-4-yl)glycerol 3-phosphate hydro-lyase (rxn30708_c), EC 4.2.1.19
   D-erythro-imidazol-glycerol-phosphate -> H2O + imidazole acetol-phosphate  (cytosol)
   Genes: caz:CARG_06260

14. 4-imidazolone-5-propanoate amidohydrolase (rxn01642_c), EC 3.5.2.7
   4-Imidazolone-5-propanoate + H2O -> N-Formimino-L-glutamate  (cytosol)
   Genes: caz:CARG_03145